Pentose phosphate pathway in Serratia rubidaea
Subsystem of KBase model GCF_001572725.1, a genome-scale metabolic model of Serratia rubidaea. It holds 18 reactions and 33 genes.
The model file names no subsystems; reactions are grouped by the subsystem or pathway that their identifiers have in BiGG, VMH, KEGG or MetaCyc, so a group may be only a fragment of its pathway.

1. ATP:D-ribose 5-phosphotransferase, EC 2.7.1.15
   ATP + D-Ribose <=> ADP + H+ + ribose-5-phosphate  (cytosol)
   Genes: AXX16_RS02815 and AXX16_RS05730

2. D-ribose-5-phosphate aldose-ketose-isomerase, EC 5.3.1.6
   ribose-5-phosphate <=> D-Ribulose5-phosphate  (cytosol)
   Genes: AXX16_RS07055 or AXX16_RS08945

3. D-Ribulose-5-phosphate 3-epimerase, EC 5.1.3.1
   D-Ribulose5-phosphate <=> D-Xylulose5-phosphate  (cytosol)
   Genes: AXX16_RS04005

4. Sedoheptulose-7-phosphate:D-glyceraldehyde-3-phosphate glycolaldehyde transferase, EC 2.2.1.1
   Glyceraldehyde3-phosphate + Sedoheptulose7-phosphate <=> ribose-5-phosphate + D-Xylulose5-phosphate  (cytosol)
   Genes: AXX16_RS06995 or (AXX16_RS09715 and AXX16_RS13835) or (AXX16_RS09710 and AXX16_RS13840)

5. ATP:D-ribose-5-phosphate diphosphotransferase, EC 2.7.6.1
   ATP + ribose-5-phosphate <=> AMP + H+ + PRPP  (cytosol)
   Genes: AXX16_RS12675 and AXX16_RS04200

6. D-Ribose 1,5-phosphomutase, EC 5.4.2.2, 5.4.2.7
   Ribose 1-phosphate <=> ribose-5-phosphate  (cytosol)
   Genes: AXX16_RS22190

7. ATP:2-dehydro-3-deoxy-D-gluconate 6-phosphotransferase, EC 2.7.1.178, 2.7.1.45
   ATP + 2-keto-3-deoxygluconate <=> ADP + H+ + 2-Keto-3-deoxy-6-phosphogluconate  (cytosol)
   Genes: AXX16_RS03560

8. 2-dehydro-3-deoxy-D-gluconate-6-phosphate D-glyceraldehyde-3-phosphate-lyase, EC 4.1.2.-, 4.1.2.14
   2-Keto-3-deoxy-6-phosphogluconate <=> Pyruvate + Glyceraldehyde3-phosphate  (cytosol)
   Genes: AXX16_RS05145 and AXX16_RS12970 and AXX16_RS04550

9. sedoheptulose-7-phosphate:D-glyceraldehyde-3-phosphate glyceronetransferase, EC 2.2.1.2
   Glyceraldehyde3-phosphate + Sedoheptulose7-phosphate <=> D-fructose-6-phosphate + D-Erythrose4-phosphate  (cytosol)
   Genes: AXX16_RS08940 and AXX16_RS22070 and AXX16_RS13540

10. 2-deoxy-D-ribose-5-phosphate acetaldehyde-lyase (D-glyceraldehyde-3-phosphate-forming), EC 4.1.2.4
   deoxyribose-5-phosphate <=> Acetaldehyde + Glyceraldehyde3-phosphate  (cytosol)
   Genes: AXX16_RS22200 and AXX16_RS17530

11. 2-Deoxy-D-ribose 1-phosphate 1,5-phosphomutase, EC 5.4.2.7
   deoxyribose-1-phosphate <=> deoxyribose-5-phosphate  (cytosol)
   Genes: AXX16_RS22190

12. Deoxyribokinase, EC 2.7.1.15
   ADP + H+ + deoxyribose-5-phosphate <=> ATP + Thyminose  (cytosol)
   Genes: AXX16_RS02815 and AXX16_RS05730

13. D-Gluconate:(acceptor) 2-oxidoreductase, EC 1.1.99.3
   FAD + H+ + GLCN <=> 2-Dehydro-D-gluconate + FADH2  (cytosol)
   Genes: (AXX16_RS04765 and AXX16_RS15680) or (AXX16_RS15685 and AXX16_RS04770) or AXX16_RS15675

14. ATP:D-Gluconate 6-phosphotransferase, EC 2.7.1.12
   ATP + GLCN <=> ADP + H+ + 6-Phospho-D-gluconate  (cytosol)
   Genes: AXX16_RS04565 and AXX16_RS03790

15. 6-Phospho-D-gluconate hydro-lyase(2-dehydro-3-deoxy-6-phospho-D-gluconate-forming), EC 4.2.1.12
   6-Phospho-D-gluconate => H2O + 2-Keto-3-deoxy-6-phosphogluconate  (cytosol)
   Genes: AXX16_RS04555

16. 6-Phospho-D-gluconate:NADP+ 2-oxidoreductase (decarboxylating), EC 1.1.1.351, 1.1.1.44
   NADP + 6-Phospho-D-gluconate => NADPH + CO2 + D-Ribulose5-phosphate  (cytosol)
   Genes: AXX16_RS17690

17. beta-D-Glucose-6-phosphate:NADP+ 1-oxoreductase, EC 1.1.1.49
   NADP + beta-D-Glucose 6-phosphate <=> NADPH + H+ + 6-phospho-D-glucono-1-5-lactone  (cytosol)
   Genes: AXX16_RS12965

18. 6-Phospho-D-glucono-1,5-lactone lactonohydrolase, EC 3.1.1.31
   H2O + 6-phospho-D-glucono-1-5-lactone => H+ + 6-Phospho-D-gluconate  (cytosol)
   Genes: AXX16_RS19110

Genes: AXX16_RS05145, AXX16_RS12970, AXX16_RS04550, AXX16_RS07055, AXX16_RS08945, AXX16_RS02815, AXX16_RS05730, AXX16_RS04555, AXX16_RS03560, AXX16_RS04005, AXX16_RS19110, AXX16_RS08940, AXX16_RS22070, AXX16_RS13540, AXX16_RS22190, AXX16_RS22200, AXX16_RS17530, AXX16_RS12675, AXX16_RS04200, AXX16_RS17690, AXX16_RS04765, AXX16_RS15680, AXX16_RS15685, AXX16_RS04770, AXX16_RS15675, AXX16_RS06995, AXX16_RS09715, AXX16_RS13835, AXX16_RS09710, AXX16_RS13840, AXX16_RS04565, AXX16_RS03790, AXX16_RS12965